A KEGG organism pathway
Organism: Methanobrevibacter smithii (Prokaryotes > Archaea > Methanobacteriota > Methanobrevibacter)
Projected from a reference pathway through KEGG orthologs, so not all of it need apply to this organism.

## Reaction sequence 1
1) UMP <=> UDP. ATP + UMP <=> ADP + UDP (R00158, EC 2.7.4.22). Catalysed by uridylate kinase: Msm_0415.
2) UDP <=> UTP. ATP + UDP <=> ADP + UTP (R00156, EC 2.7.4.6). Catalysed by nucleoside-diphosphate kinase: Msm_0203.
3) UTP => CTP. ATP + UTP + Ammonia <=> ADP + Orthophosphate + CTP (R00571, EC 6.3.4.2). Catalysed by CTP synthase: Msm_0147. Alternatively: ATP + UTP + L-Glutamine + H2O <=> ADP + Orthophosphate + CTP + L-Glutamate (R00573, EC 6.3.4.2). Catalysed by CTP synthase: Msm_0147.
4) CTP <=> CDP. ATP + CDP <=> ADP + CTP (R00570, EC 2.7.4.6). Catalysed by nucleoside-diphosphate kinase: Msm_0203.

## Reaction sequence 2
1) IMP => N6-(1,2-Dicarboxyethyl)-AMP. GTP + IMP + L-Aspartate <=> GDP + Orthophosphate + N6-(1,2-Dicarboxyethyl)-AMP (R01135, EC 6.3.4.4). Catalysed by adenylosuccinate synthase: Msm_1468.
2) N6-(1,2-Dicarboxyethyl)-AMP => AMP. N6-(1,2-Dicarboxyethyl)-AMP <=> Fumarate + AMP (R01083, EC 4.3.2.2). Catalysed by adenylosuccinate lyase: Msm_1151.
3) AMP <=> ADP. ATP + AMP <=> 2 ADP (R00127, EC 2.7.4.3). Catalysed by adenylate kinase: Msm_0737; adenylate kinase: Msm_0713.
4) ADP <=> ATP. ATP + NDP <=> ADP + Nucleoside triphosphate (R00331, EC 2.7.4.6). Catalysed by nucleoside-diphosphate kinase: Msm_0203.

## Reaction sequence 3 (genes listed for only part of it)
1) UDP <=> dUDP. Reaction R02018. No gene is listed for this step.
2) dUDP <=> dUTP. ATP + dUDP <=> ADP + dUTP (R02331, EC 2.7.4.6). Catalysed by nucleoside-diphosphate kinase: Msm_0203.
3) dUTP => dUMP. dUTP + H2O <=> dUMP + Diphosphate (R02100, EC 3.6.1.23). Catalysed by dUTP diphosphatase: Msm_0687.
4) dUMP => dTMP. dUMP + 5,10-Methylenetetrahydrofolate <=> Dihydrofolate + dTMP (R02101, EC 2.1.1.45). Catalysed by thymidylate synthase: Msm_1734.
5) dTMP => dTDP. ATP + dTMP <=> ADP + dTDP (R02094, EC 2.7.4.9). Catalysed by dTMP kinase: Msm_0077, Msm_0520.
6) dTDP <=> dTTP. ATP + dTDP <=> ADP + dTTP (R02093, EC 2.7.4.6). Catalysed by nucleoside-diphosphate kinase: Msm_0203.

## Reaction sequence 4 (genes listed for only part of it)
1) IMP => Xanthosine 5'-phosphate. IMP + NAD+ + H2O <=> Xanthosine 5'-phosphate + NADH + H+ (R01130, EC 1.1.1.205). Catalysed by IMP dehydrogenase: Msm_1629.
2) Xanthosine 5'-phosphate => GMP. ATP + Xanthosine 5'-phosphate + Ammonia <=> AMP + Diphosphate + GMP (R01230, EC 6.3.5.2). Catalysed by GMP synthase (glutamine-hydrolysing): Msm_0343, Msm_0345. Alternatively: ATP + Xanthosine 5'-phosphate + L-Glutamine + H2O <=> AMP + Diphosphate + GMP + L-Glutamate (R01231, EC 6.3.5.2). Catalysed by GMP synthase (glutamine-hydrolysing): Msm_0343, Msm_0345.
3) GMP <=> GDP. Reaction R00332. No gene is listed for this step.
4) GDP <=> GTP. ATP + GDP <=> ADP + GTP (R00330, EC 2.7.4.6). Catalysed by nucleoside-diphosphate kinase: Msm_0203.

## Reaction sequence 5 (genes listed for only part of it)
1) ADP => dADP. Reaction R02017. No gene is listed for this step.
2) dADP <=> dATP. ATP + dADP <=> ADP + dATP (R01137, EC 2.7.4.6). Catalysed by nucleoside-diphosphate kinase: Msm_0203.
3) New starting compound: GDP => dGDP. Reaction R02019. No gene is listed for this step.
4) dGDP <=> dGTP. ATP + dGDP <=> ADP + dGTP (R01857, EC 2.7.4.6). Catalysed by nucleoside-diphosphate kinase: Msm_0203.
5) New starting compound: CDP => dCDP. Reaction R02024. No gene is listed for this step.
6) dCDP <=> dCTP. ATP + dCDP <=> ADP + dCTP (R02326, EC 2.7.4.6). Catalysed by nucleoside-diphosphate kinase: Msm_0203.
7) New starting compound: UDP <=> dUDP. Reaction R02018. No gene is listed for this step.
8) dUDP <=> dUTP. Reaction R02331 (Msm_0203), as in step 2 of reaction sequence 3.

## Further reactions
  IMP => Inosine. IMP + H2O <=> Inosine + Orthophosphate (R01126, EC 3.1.3.5). Catalysed by 5'/3'-nucleotidase: Msm_1218.
  AMP => Adenosine. AMP + H2O <=> Adenosine + Orthophosphate (R00183, EC 3.1.3.5). Catalysed by 5'/3'-nucleotidase: Msm_1218.
  GMP => Guanosine. GMP + H2O <=> Guanosine + Orthophosphate (R01227, EC 3.1.3.5). Catalysed by 5'/3'-nucleotidase: Msm_1218.
  Adenine <=> AMP. AMP + Diphosphate <=> Adenine + 5-Phospho-alpha-D-ribose 1-diphosphate (R00190, EC 2.4.2.7). Catalysed by adenine phosphoribosyltransferase: Msm_1359.
  Adenine => Hypoxanthine. Adenine + H2O <=> Hypoxanthine + Ammonia (R01244, EC 3.5.4.2). Catalysed by adenine deaminase: Msm_0874.
  dGMP => Deoxyguanosine. dGMP + H2O <=> Deoxyguanosine + Orthophosphate (R01968, EC 3.1.3.5). Catalysed by 5'/3'-nucleotidase: Msm_1218.
  Cytosine => Uracil. Cytosine + H2O <=> Uracil + Ammonia (R00974, EC 3.5.4.1). Catalysed by cytosine/creatinine deaminase: Msm_1386.
  Uracil => UMP. UMP + Diphosphate <=> Uracil + 5-Phospho-alpha-D-ribose 1-diphosphate (R00966, EC 2.4.2.9). Catalysed by uracil phosphoribosyltransferase: Msm_0398.
  UMP => Uridine. UMP + H2O <=> Uridine + Orthophosphate (R00963, EC 3.1.3.5). Catalysed by 5'/3'-nucleotidase: Msm_1218.
  CMP => Cytidine. CMP + H2O <=> Cytidine + Orthophosphate (R00511, EC 3.1.3.5). Catalysed by 5'/3'-nucleotidase: Msm_1218.
  Cytidine => CMP. ATP + Cytidine <=> ADP + CMP (R00513, EC 2.7.1.213). Catalysed by nucleoside kinase: Msm_1389.
  CMP <=> CDP. ATP + CMP <=> ADP + CDP (R00512, EC 2.7.4.25). Catalysed by CMP/dCMP kinase: Msm_0734.
  dUMP => dUDP. ATP + dUMP <=> ADP + dUDP (R02098, EC 2.7.4.9). Catalysed by dTMP kinase: Msm_0077, Msm_0520.
  dUMP => Deoxyuridine. dUMP + H2O <=> Deoxyuridine + Orthophosphate (R02102, EC 3.1.3.5). Catalysed by 5'/3'-nucleotidase: Msm_1218.
  dCMP => Deoxycytidine. dCMP + H2O <=> Deoxycytidine + Orthophosphate (R01664, EC 3.1.3.5). Catalysed by 5'/3'-nucleotidase: Msm_1218.
  dCMP <=> dCDP. ATP + dCMP <=> ADP + dCDP (R01665, EC 2.7.4.25). Catalysed by CMP/dCMP kinase: Msm_0734.
  dCTP => dUTP. dCTP + H2O <=> dUTP + Ammonia (R02325, EC 3.5.4.13). Catalysed by dCTP deaminase: Msm_0402.
  dTMP => Thymidine. dTMP + H2O <=> Thymidine + Orthophosphate (R01569, EC 3.1.3.5). Catalysed by 5'/3'-nucleotidase: Msm_1218.
  Inosine <=> IMP. ATP + Inosine <=> ADP + IMP (R01131, EC 2.7.1.73). Catalysed by nucleoside kinase: Msm_1389.
  Xanthosine 5'-phosphate => Xanthosine. Xanthosine 5'-phosphate + H2O <=> Xanthosine + Orthophosphate (R02719, EC 3.1.3.5). Catalysed by 5'/3'-nucleotidase: Msm_1218.
  ATP => dATP. ATP + Formate <=> dATP + CO2 + H2O (R11634, EC 1.1.98.6). Catalysed by ribonucleoside-triphosphate reductase (formate): Msm_1383.
  GTP => dGTP. GTP + Formate <=> dGTP + CO2 + H2O (R11633, EC 1.1.98.6). Catalysed by ribonucleoside-triphosphate reductase (formate): Msm_1383.
  UTP => dUTP. UTP + Formate <=> dUTP + CO2 + H2O (R11635, EC 1.1.98.6). Catalysed by ribonucleoside-triphosphate reductase (formate): Msm_1383.
  CTP => dCTP. CTP + Formate <=> dCTP + CO2 + H2O (R11636, EC 1.1.98.6). Catalysed by ribonucleoside-triphosphate reductase (formate): Msm_1383.
  Guanosine <=> GMP. ATP + Guanosine <=> ADP + GMP (R01228, EC 2.7.1.73). Catalysed by nucleoside kinase: Msm_1389.
  XTP => Xanthosine 5'-phosphate. XTP + H2O <=> Xanthosine 5'-phosphate + Diphosphate (R02720, EC 3.6.1.66). Catalysed by XTP/dITP diphosphohydrolase: Msm_1195.
  dIDP <=> dITP. ATP + dIDP <=> ADP + dITP (R03530, EC 2.7.4.6). Catalysed by nucleoside-diphosphate kinase: Msm_0203.
  dITP => 2'-Deoxyinosine 5'-phosphate. dITP + H2O <=> 2'-Deoxyinosine 5'-phosphate + Diphosphate (R03531, EC 3.6.1.66). Catalysed by XTP/dITP diphosphohydrolase: Msm_1195.
  2'-Deoxyinosine 5'-phosphate => Deoxyinosine. 2'-Deoxyinosine 5'-phosphate + H2O <=> Deoxyinosine + Orthophosphate (R12958, EC 3.1.3.5). Catalysed by 5'/3'-nucleotidase: Msm_1218.
  IDP <=> ITP. ATP + IDP <=> ADP + ITP (R00722, EC 2.7.4.6). Catalysed by nucleoside-diphosphate kinase: Msm_0203.
  dAMP <=> dADP. ATP + dAMP <=> ADP + dADP (R01547, EC 2.7.4.3). Catalysed by adenylate kinase: Msm_0737; adenylate kinase: Msm_0713.
  dAMP => Deoxyadenosine. dAMP + H2O <=> Deoxyadenosine + Orthophosphate (R02088, EC 3.1.3.5). Catalysed by 5'/3'-nucleotidase: Msm_1218.

The pathway described above: Nucleotide metabolism - Methanobrevibacter smithii
KEGG pathway msi01232
Class: Pathway map

## Modules complete in this genome
  Adenine ribonucleotide biosynthesis, IMP => ADP,ATP (M00049)
  Pyrimidine ribonucleotide biosynthesis, UMP => UDP/UTP,CDP/CTP (M00052)
